Fructose and mannose metabolism in an organism or community that the file does not name
Subsystem of L_rhamnosus_GG (BioSystemsUM/lab_models), a genome-scale metabolic model of an organism or community that the file does not name. It holds 5 reactions and 14 genes.
The model file names no subsystems; reactions are grouped by the subsystem or pathway that their identifiers have in BiGG, VMH, KEGG or MetaCyc, so a group may be only a fragment of its pathway.

- NAD+ + D-Sorbitol <-> Beta-D-fructose + H+ + NADH in the cytoplasm. D sorbitol dehydrogenase  D fructose producing (EC 1.1.1.14, 1.1.1.15), encoded by LG02744 [LGG_02744] or LG01653 [LGG_01653].
- 6-Deoxy-L-galactose <-> L-Fuculose in the cytoplasm. 6-Deoxy-L-galactose <=> L-Fuculose, encoded by LG00063 [LGG_00063]. KEGG R03163.
- D-Fructose 1-phosphate <-> Dihydroxyacetone phosphate + D-Glyceraldehyde in the cytoplasm. D-Fructose 1-phosphate D-glyceraldehyde-3-phosphate-lyase (EC 4.1.2.13), encoded by LG00414 [LGG_00414] or LG01145 [LGG_01145] or LG00860 [LGG_00860] or LG00193 [LGG_00193] or LG00413 [LGG_00413] or LG02751 [LGG_02751] or LG01046 [LGG_01046] or LG02756 [LGG_02756] or LG00524 [LGG_00524].
- D-Mannose 6-phosphate <-> Beta-D-Fructose 6-phosphate in the cytoplasm. D-mannose-6-phosphate aldose-ketose-isomerase (EC 5.3.1.8), encoded by LG00331 [LGG_00331].
- Beta-D-Fructose 1,6-bisphosphate + H2O -> Beta-D-Fructose 6-phosphate + Phosphate in the cytoplasm. Beta-D-Fructose 1,6-bisphosphate 1-phosphohydrolase (EC 3.1.3.11), encoded by LG02923 [LGG_02923].